Fatty acid synthesis in Staphylococcus aureus subsp aureus ATCC 51811
Subsystem of AGORA2 Staphylococcus aureus subsp aureus ATCC 51811, a genome-scale metabolic model of Staphylococcus aureus subsp aureus ATCC 51811, version 2.01. It holds 124 reactions and 11 genes.

- 2-methylpropionyl-ACP,isobutyryl-ACP + H+ + Malonyl-[acyl-carrier protein] → 4-methyl-3-oxo-pentanoyl-ACP + acyl carrier protein + CO2 in the cytosol. 2-methylpropionyl-ACPmalonyl-[acyl-carrier-protein] C-acyltransferase (decarboxylating) (EC 2.3.1.41), encoded by HMPREF0782_RS08665 and HMPREF0782_RS08660. MetaNetX MNXR47568.
- 4-methyl-3-oxo-pentanoyl-ACP + H+ + NADPH ⇌ 4-methyl-3-hydroxy-pentanoyl-ACP + NADP+ in the cytosol. 4-methyl-3-oxo-pentanoyl-ACPNADP+ oxidoreductase (EC 1.1.1.100), encoded by HMPREF0782_RS07445. MetaNetX MNXR27684.
- 3-methylbutanoyl-ACP,isovaleryl-ACP + H+ + Malonyl-[acyl-carrier protein] → 5-methyl-3-oxo-hexanoyl-ACP + acyl carrier protein + CO2 in the cytosol. 3-methylbutanoyl-ACPmalonyl-[acyl-carrier-protein] C-acyltransferase (decarboxylating) (EC 2.3.1.41), encoded by HMPREF0782_RS08665 and HMPREF0782_RS08660. MetaNetX MNXR47561.
- 5-methyl-3-oxo-hexanoyl-ACP + H+ + NADPH ⇌ 5-methyl-3-hydroxy-hexanoyl-ACP + NADP+ in the cytosol. 5-methyl-3-oxo-hexanoyl-ACPNADP+ oxidoreductase (EC 1.1.1.100), encoded by HMPREF0782_RS07445. MetaNetX MNXR27659.
- 5-methyl-3-hydroxy-hexanoyl-ACP → 5-methyl-trans-hex-2-enoyl-ACP + H2O in the cytosol. 5-methyl-3-hydroxy-hexanoyl-ACP hydro-lyase (EC 4.2.1.59), no gene assigned. MetaNetX MNXR27660.
- 5-methyl-trans-hex-2-enoyl-ACP + H+ + NADH → 5-methyl-hexanoyl-ACP + NAD+ in the cytosol. 5-methyl-trans-hex-2-enoyl-ACPNAD+ oxidoreductase (A-specific) (EC 1.3.1.9), encoded by HMPREF0782_RS08530. MetaNetX MNXR27713.
- 5-methyl-hexanoyl-ACP + H+ + Malonyl-[acyl-carrier protein] → 7-methyl-3-oxo-octanoyl-ACP + acyl carrier protein + CO2 in the cytosol. 5-methyl-hexanoyl-ACPmalonyl-[acyl-carrier-protein] C-acyltransferase (decarboxylating) (EC 2.3.1.41), encoded by HMPREF0782_RS08660 and HMPREF0782_RS08665. MetaNetX MNXR47562.
- 7-methyl-3-oxo-octanoyl-ACP + H+ + NADPH ⇌ 7-methyl-3-hydroxy-octanoyl-ACP + NADP+ in the cytosol. 7-methyl-3-oxo-octanoyl-ACPNADP+ oxidoreductase (EC 1.1.1.100), encoded by HMPREF0782_RS07445. MetaNetX MNXR27663.
- 7-methyl-3-hydroxy-octanoyl-ACP → 7-methyl-trans-oct-2-enoyl-ACP + H2O in the cytosol. 7-methyl-3-hydroxy-octanoyl-ACP hydro-lyase (EC 4.2.1.59), no gene assigned. MetaNetX MNXR27664.
- 7-methyl-trans-oct-2-enoyl-ACP + H+ + NADH → 7-methyl-octanoyl-ACP + NAD+ in the cytosol. 7-methyl-trans-oct-2-enoyl-ACPNAD+ oxidoreductase (A-specific) (EC 1.3.1.9), encoded by HMPREF0782_RS08530. MetaNetX MNXR27714.
- 7-methyl-octanoyl-ACP + H+ + Malonyl-[acyl-carrier protein] → 9-methyl-3-oxo-decanoyl-ACP + acyl carrier protein + CO2 in the cytosol. 7-methyl-octanoyl-ACPmalonyl-[acyl-carrier-protein] C-acyltransferase (decarboxylating) (EC 2.3.1.41), encoded by HMPREF0782_RS08665 and HMPREF0782_RS08660. MetaNetX MNXR47563.
- 9-methyl-3-oxo-decanoyl-ACP + H+ + NADPH ⇌ 9-methyl-3-hydroxy-decanoyl-ACP + NADP+ in the cytosol. 9-methyl-3-oxo-decanoyl-ACPNADP+ oxidoreductase (EC 1.1.1.100), encoded by HMPREF0782_RS07445. MetaNetX MNXR27667.
- 9-methyl-3-hydroxy-decanoyl-ACP → 9-methyl-trans-dec-2-enoyl-ACP + H2O in the cytosol. 9-methyl-3-hydroxy-decanoyl-ACP hydro-lyase (EC 4.2.1.59), no gene assigned. MetaNetX MNXR27668.
- 9-methyl-trans-dec-2-enoyl-ACP + H+ + NADH → 9-methyl-decanoyl-ACP + NAD+ in the cytosol. 9-methyl-trans-dec-2-enoyl-ACPNAD+ oxidoreductase (A-specific) (EC 1.3.1.9), encoded by HMPREF0782_RS08530. MetaNetX MNXR27715.
- 9-methyl-decanoyl-ACP + H+ + Malonyl-[acyl-carrier protein] → 11-methyl-3-oxo-dodecanoyl-ACP + acyl carrier protein + CO2 in the cytosol. 9-methyl-decanoyl-ACPmalonyl-[acyl-carrier-protein] C-acyltransferase (decarboxylating) (EC 2.3.1.41), encoded by HMPREF0782_RS08665 and HMPREF0782_RS08660. MetaNetX MNXR47564.
- 11-methyl-3-oxo-dodecanoyl-ACP + H+ + NADPH ⇌ 11-methyl-3-hydroxy-dodecanoyl-ACP + NADP+ in the cytosol. 11-methyl-3-oxo-dodecanoyl-ACPNADP+ oxidoreductase (EC 1.1.1.100), encoded by HMPREF0782_RS07445. MetaNetX MNXR27671.
- 11-methyl-3-hydroxy-dodecanoyl-ACP → 11-methyl-trans-dodec-2-enoyl-ACP + H2O in the cytosol. 11-methyl-3-hydroxy-dodecanoyl-ACP hydro-lyase (EC 4.2.1.59), no gene assigned. MetaNetX MNXR27672.
- 11-methyl-trans-dodec-2-enoyl-ACP + H+ + NADH → 11-methyl-dodecanoyl-ACP + NAD+ in the cytosol. 11-methyl-trans-dodec-2-enoyl-ACPNAD+ oxidoreductase (A-specific) (EC 1.3.1.9), encoded by HMPREF0782_RS08530. MetaNetX MNXR27716.
- 11-methyl-dodecanoyl-ACP + H+ + Malonyl-[acyl-carrier protein] → 13-methyl-3-oxo-tetra-decanoyl-ACP + acyl carrier protein + CO2 in the cytosol. 11-methyl-dodecanoyl-ACPmalonyl-[acyl-carrier-protein] C-acyltransferase (decarboxylating) (EC 2.3.1.41), encoded by HMPREF0782_RS08660 and HMPREF0782_RS08665. MetaNetX MNXR47565.
- 13-methyl-3-oxo-tetra-decanoyl-ACP + H+ + NADPH ⇌ 13-methyl-3-hydroxy-tetra-decanoyl-ACP + NADP+ in the cytosol. 13-methyl-3-oxo-tetra-decanoyl-ACPNADP+ oxidoreductase (EC 1.1.1.100), encoded by HMPREF0782_RS07445. MetaNetX MNXR27675.
- 13-methyl-3-hydroxy-tetra-decanoyl-ACP → 13-methyl-trans-tetra-dec-2-enoyl-ACP + H2O in the cytosol. 13-methyl-3-hydroxy-tetra-decanoyl-ACP hydro-lyase (EC 4.2.1.59), no gene assigned. MetaNetX MNXR27676.
- 13-methyl-trans-tetra-dec-2-enoyl-ACP + H+ + NADH → 13-methyl-tetra-decanoyl-ACP + NAD+ in the cytosol. 13-methyl-trans-tetra-dec-2-enoyl-ACPNAD+ oxidoreductase (A-specific) (EC 1.3.1.9), encoded by HMPREF0782_RS08530. MetaNetX MNXR27717.
- 13-methyl-tetra-decanoyl-ACP + H+ + Malonyl-[acyl-carrier protein] → 15-methyl-3-oxo-hexa-decanoyl-ACP + acyl carrier protein + CO2 in the cytosol. 13-methyl-tetra-decanoyl-ACPmalonyl-[acyl-carrier-protein] C-acyltransferase (decarboxylating) (EC 2.3.1.41), encoded by HMPREF0782_RS08660 and HMPREF0782_RS08665. MetaNetX MNXR47566.
- 15-methyl-3-oxo-hexa-decanoyl-ACP + H+ + NADPH ⇌ 15-methyl-3-hydroxy-hexa-decanoyl-ACP + NADP+ in the cytosol. 15-methyl-3-oxo-hexa-decanoyl-ACPNADP+ oxidoreductase (EC 1.1.1.100), encoded by HMPREF0782_RS07445. MetaNetX MNXR27679.
- 15-methyl-3-hydroxy-hexa-decanoyl-ACP → 15-methyl-trans-hexa-dec-2-enoyl-ACP + H2O in the cytosol. 15-methyl-3-hydroxy-hexa-decanoyl-ACP hydro-lyase (EC 4.2.1.59), no gene assigned. MetaNetX MNXR27680.
- 15-methyl-trans-hexa-dec-2-enoyl-ACP + H+ + NADH → 15-methyl-hexa-decanoyl-ACP + NAD+ in the cytosol. 15-methyl-trans-hexa-dec-2-enoyl-ACPNAD+ oxidoreductase (A-specific) (EC 1.3.1.9), encoded by HMPREF0782_RS08530. MetaNetX MNXR27718.
- 2-methylbutanoyl-ACP,2-methylbutyryl-ACP + H+ + Malonyl-[acyl-carrier protein] → 4-methyl-3-oxo-hexanoyl-ACP + acyl carrier protein + CO2 in the cytosol. 4-methyl-3-oxo-hexanoyl-ACPmalonyl-[acyl-carrier-protein] C-acyltransferase (decarboxylating) (EC 2.3.1.41), encoded by HMPREF0782_RS08665 and HMPREF0782_RS08660. MetaNetX MNXR47554.
- 4-methyl-3-oxo-hexanoyl-ACP + H+ + NADPH ⇌ 4-methyl-3-hydroxy-hexanoyl-ACP + NADP+ in the cytosol. 4-methyl-3-oxo-hexanoyl-ACPNADP+ oxidoreductase (EC 1.1.1.100), encoded by HMPREF0782_RS07445. MetaNetX MNXR27634.
- 4-methyl-3-hydroxy-hexanoyl-ACP → 4-methyl-trans-hex-2-enoyl-ACP + H2O in the cytosol. 4-methyl-3-hydroxy-hexanoyl-ACP hydro-lyase (EC 4.2.1.59), no gene assigned. MetaNetX MNXR27635.
- 4-methyl-trans-hex-2-enoyl-ACP + H+ + NADH → 4-methyl-hexanoyl-ACP + NAD+ in the cytosol. 4-methyl-trans-hex-2-enoyl-ACPNAD+ oxidoreductase (A-specific) (EC 1.3.1.9), encoded by HMPREF0782_RS08530. MetaNetX MNXR27707.
- 4-methyl-hexanoyl-ACP + H+ + Malonyl-[acyl-carrier protein] → 6-methyl-3-oxo-octanoyl-ACP + acyl carrier protein + CO2 in the cytosol. 4-methyl-hexanoyl-ACPmalonyl-[acyl-carrier-protein] C-acyltransferase (decarboxylating) (EC 2.3.1.41), encoded by HMPREF0782_RS08665 and HMPREF0782_RS08660. MetaNetX MNXR47555.
- 6-methyl-3-oxo-octanoyl-ACP + H+ + NADPH ⇌ 6-methyl-3-hydroxy-octanoyl-ACP + NADP+ in the cytosol. 6-methyl-3-oxo-octanoyl-ACPNADP+ oxidoreductase (EC 1.1.1.100), encoded by HMPREF0782_RS07445. MetaNetX MNXR27638.
- 6-methyl-3-hydroxy-octanoyl-ACP → 6-methyl-trans-oct-2-enoyl-ACP + H2O in the cytosol. 6-methyl-3-hydroxy-octanoyl-ACP hydro-lyase (EC 4.2.1.59), no gene assigned. MetaNetX MNXR27639.
- 6-methyl-trans-oct-2-enoyl-ACP + H+ + NADH → 6-methyl-octanoyl-ACP + NAD+ in the cytosol. 6-methyl-trans-oct-2-enoyl-ACPNAD+ oxidoreductase (A-specific) (EC 1.3.1.9), encoded by HMPREF0782_RS08530. MetaNetX MNXR27708.
- 6-methyl-octanoyl-ACP + H+ + Malonyl-[acyl-carrier protein] → 8-methyl-3-oxo-decanoyl-ACP + acyl carrier protein + CO2 in the cytosol. 6-methyl-octanoyl-ACPmalonyl-[acyl-carrier-protein] C-acyltransferase (decarboxylating) (EC 2.3.1.41), encoded by HMPREF0782_RS08660 and HMPREF0782_RS08665. MetaNetX MNXR47556.
- 8-methyl-3-oxo-decanoyl-ACP + H+ + NADPH ⇌ 8-methyl-3-hydroxy-decanoyl-ACP + NADP+ in the cytosol. 8-methyl-3-oxo-decanoyl-ACPNADP+ oxidoreductase (EC 1.1.1.100), encoded by HMPREF0782_RS07445. MetaNetX MNXR27642.
- 8-methyl-3-hydroxy-decanoyl-ACP → 8-methyl-trans-dec-2-enoyl-ACP + H2O in the cytosol. 8-methyl-3-hydroxy-decanoyl-ACP hydro-lyase (EC 4.2.1.59), no gene assigned. MetaNetX MNXR27643.
- 8-methyl-trans-dec-2-enoyl-ACP + H+ + NADH → 8-methyl-decanoyl-ACP + NAD+ in the cytosol. 8-methyl-trans-dec-2-enoyl-ACPNAD+ oxidoreductase (A-specific) (EC 1.3.1.9), encoded by HMPREF0782_RS08530. MetaNetX MNXR27709.
- 8-methyl-decanoyl-ACP + H+ + Malonyl-[acyl-carrier protein] → 10-methyl-3-oxo-dodecanoyl-ACP + acyl carrier protein + CO2 in the cytosol. 8-methyl-decanoyl-ACPmalonyl-[acyl-carrier-protein] C-acyltransferase (decarboxylating) (EC 2.3.1.41), encoded by HMPREF0782_RS08660 and HMPREF0782_RS08665. MetaNetX MNXR47557.
- 10-methyl-3-oxo-dodecanoyl-ACP + H+ + NADPH ⇌ 10-methyl-3-hydroxy-dodecanoyl-ACP + NADP+ in the cytosol. 10-methyl-3-oxo-dodecanoyl-ACPNADP+ oxidoreductase (EC 1.1.1.100), encoded by HMPREF0782_RS07445. MetaNetX MNXR27646.
- 10-methyl-3-hydroxy-dodecanoyl-ACP → 10-methyl-trans-dodec-2-enoyl-ACP + H2O in the cytosol. 10-methyl-3-hydroxy-dodecanoyl-ACP hydro-lyase (EC 4.2.1.59), no gene assigned. MetaNetX MNXR27647.
- 10-methyl-trans-dodec-2-enoyl-ACP + H+ + NADH → 10-methyl-dodecanoyl-ACP + NAD+ in the cytosol. 10-methyl-trans-dodec-2-enoyl-ACPNAD+ oxidoreductase (A-specific) (EC 1.3.1.9), encoded by HMPREF0782_RS08530. MetaNetX MNXR27710.
- 10-methyl-dodecanoyl-ACP + H+ + Malonyl-[acyl-carrier protein] → 12-methyl-3-oxo-tetra-decanoyl-ACP + acyl carrier protein + CO2 in the cytosol. 10-methyl-dodecanoyl-ACPmalonyl-[acyl-carrier-protein] C-acyltransferase (decarboxylating) (EC 2.3.1.41), encoded by HMPREF0782_RS08665 and HMPREF0782_RS08660. MetaNetX MNXR47558.
- 12-methyl-3-oxo-tetra-decanoyl-ACP + H+ + NADPH ⇌ 12-methyl-3-hydroxy-tetra-decanoyl-ACP + NADP+ in the cytosol. 12-methyl-3-oxo-tetra-decanoyl-ACPNADP+ oxidoreductase (EC 1.1.1.100), encoded by HMPREF0782_RS07445. MetaNetX MNXR27650.
- 12-methyl-3-hydroxy-tetra-decanoyl-ACP → 12-methyl-trans-tetra-dec-2-enoyl-ACP + H2O in the cytosol. 12-methyl-3-hydroxy-tetra-decanoyl-ACP hydro-lyase (EC 4.2.1.59), no gene assigned. MetaNetX MNXR27651.
- 12-methyl-trans-tetra-dec-2-enoyl-ACP + H+ + NADH → 12-methyl-tetra-decanoyl-ACP + NAD+ in the cytosol. 12-methyl-trans-tetra-dec-2-enoyl-ACPNAD+ oxidoreductase (A-specific) (EC 1.3.1.9), encoded by HMPREF0782_RS08530. MetaNetX MNXR27711.
- 12-methyl-tetra-decanoyl-ACP + H+ + Malonyl-[acyl-carrier protein] → 14-methyl-3-oxo-hexa-decanoyl-ACP + acyl carrier protein + CO2 in the cytosol. 12-methyl-tetra-decanoyl-ACPmalonyl-[acyl-carrier-protein] C-acyltransferase (decarboxylating) (EC 2.3.1.41), encoded by HMPREF0782_RS08660 and HMPREF0782_RS08665. MetaNetX MNXR47559.
- 14-methyl-3-oxo-hexa-decanoyl-ACP + H+ + NADPH ⇌ 14-methyl-3-hydroxy-hexa-decanoyl-ACP + NADP+ in the cytosol. 14-methyl-3-oxo-hexa-decanoyl-ACPNADP+ oxidoreductase (EC 1.1.1.100), encoded by HMPREF0782_RS07445. MetaNetX MNXR27654.
- 14-methyl-3-hydroxy-hexa-decanoyl-ACP → 14-methyl-trans-hexa-dec-2-enoyl-ACP + H2O in the cytosol. 14-methyl-3-hydroxy-hexa-decanoyl-ACP hydro-lyase (EC 4.2.1.59), no gene assigned. MetaNetX MNXR27655.
- 14-methyl-trans-hexa-dec-2-enoyl-ACP + H+ + NADH → 14-methyl-hexa-decanoyl-ACP + NAD+ in the cytosol. 14-methyl-trans-hexa-dec-2-enoyl-ACPNAD+ oxidoreductase (A-specific) (EC 1.3.1.9), encoded by HMPREF0782_RS08530. MetaNetX MNXR27712.
- H+ + NADH + trans-Oct-2-enoyl-CoA → NAD+ + Octanoyl-CoA (n-C8:0CoA) in the cytosol. acyl-CoA dehydrogenase (octanoyl-CoA), reversed (EC 1.3.8.7, 1.3.8.8), encoded by HMPREF0782_RS14650 or HMPREF0782_RS11915. MetaNetX MNXR415.
- trans-Dec-2-enoyl-CoA + H+ + NADH → Decanoyl-CoA (n-C10:0CoA) + NAD+ in the cytosol. acyl-CoA dehydrogenase (decanoyl-CoA), reversed (EC 1.3.8.7, 1.3.8.8), encoded by HMPREF0782_RS11915 or HMPREF0782_RS14650. MetaNetX MNXR417.
- trans-Dodec-2-enoyl-CoA + H+ + NADH → Dodecanoyl-CoA (n-C12:0CoA) + NAD+ in the cytosol. acyl-CoA dehydrogenase (dodecanoyl-CoA), reversed (EC 1.3.8.7, 1.3.8.8), encoded by HMPREF0782_RS11915 or HMPREF0782_RS14650. MetaNetX MNXR419.
- H+ + NADH + trans-Tetradec-2-enoyl-CoA → NAD+ + Tetradecanoyl-CoA (n-C14:0CoA) in the cytosol. acyl-CoA dehydrogenase (tetradecanoyl-CoA), reversed (EC 1.3.8.7, 1.3.8.8), encoded by HMPREF0782_RS14650 or HMPREF0782_RS11915. MetaNetX MNXR421.
- H+ + trans-Hexadec-2-enoyl-CoA + NADH → NAD+ + Palmitoyl-CoA (n-C16:0CoA) in the cytosol. acyl-CoA dehydrogenase (hexadecanoyl-CoA), irreversible (EC 1.3.8.7, 1.3.8.8), encoded by HMPREF0782_RS11915 or HMPREF0782_RS14650. MetaNetX MNXR423.
- 10-methyl-trans-undec-2-enoyl-ACP + H+ + NADH → 10-methyl-undecanoyl-ACP + NAD+ in the cytosol. 10-methyl-trans-undec-2-enoyl-ACPNAD+ oxidoreductase (A-specific) (EC 1.3.1.9), encoded by HMPREF0782_RS08530. MetaNetX MNXR27722.
- 10-methyl-undecanoyl-ACP + H+ + Malonyl-[acyl-carrier protein] → 12-methyl-3-oxo-tridecanoyl-ACP + acyl carrier protein + CO2 in the cytosol. 10-methyl-undecanoyl-ACPmalonyl-[acyl-carrier-protein] C-acyltransferase (decarboxylating) (EC 2.3.1.41), encoded by HMPREF0782_RS08665 and HMPREF0782_RS08660. MetaNetX MNXR47572.
- 12-methyl-3-oxo-tridecanoyl-ACP + H+ + NADPH ⇌ 12-methyl-3-hydroxy-tridecanoyl-ACP + NADP+ in the cytosol. 12-methyl-3-oxo-tridecanoyl-ACPNADP+ oxidoreductase (EC 1.1.1.100), encoded by HMPREF0782_RS07445. MetaNetX MNXR27700.
- 12-methyl-trans-tridec-2-enoyl-ACP + H+ + NADH → 12-methyl-tridecanoyl-ACP + NAD+ in the cytosol. 12-methyl-trans-tridec-2-enoyl-ACPNAD+ oxidoreductase (A-specific) (EC 1.3.1.9), encoded by HMPREF0782_RS08530. MetaNetX MNXR27723.
- 12-methyl-tridecanoyl-ACP + H+ + Malonyl-[acyl-carrier protein] → 14-methyl-3-oxo-pentadecanoyl-ACP + acyl carrier protein + CO2 in the cytosol. 12-methyl-tridecanoyl-ACPmalonyl-[acyl-carrier-protein] C-acyltransferase (decarboxylating) (EC 2.3.1.41), encoded by HMPREF0782_RS08660 and HMPREF0782_RS08665. MetaNetX MNXR47573.
- 14-methyl-3-oxo-pentadecanoyl-ACP + H+ + NADPH ⇌ 14-methyl-3-hydroxy-pentadecanoyl-ACP + NADP+ in the cytosol. 14-methyl-3-oxo-pentadecanoyl-ACPNADP+ oxidoreductase (EC 1.1.1.100), encoded by HMPREF0782_RS07445. MetaNetX MNXR27704.
- 14-methyl-trans-pentadec-2-enoyl-ACP + H+ + NADH → 14-methyl-pentadecanoyl-ACP + NAD+ in the cytosol. 14-methyl-trans-pentadec-2-enoyl-ACPNAD+ oxidoreductase (A-specific) (EC 1.3.1.9), encoded by HMPREF0782_RS08530. MetaNetX MNXR27724.
- 4-methyl-trans-pent-2-enoyl-ACP + H+ + NADH → 4-methyl-pentanoyl-ACP + NAD+ in the cytosol. 4-methyl-trans-pent-2-enoyl-ACPNAD+ oxidoreductase (A-specific) (EC 1.3.1.9), encoded by HMPREF0782_RS08530. MetaNetX MNXR27719.
- 4-methyl-pentanoyl-ACP + H+ + Malonyl-[acyl-carrier protein] → 6-methyl-3-oxo-heptanoyl-ACP + acyl carrier protein + CO2 in the cytosol. 4-methyl-pentanoyl-ACPmalonyl-[acyl-carrier-protein] C-acyltransferase (decarboxylating) (EC 2.3.1.41), encoded by HMPREF0782_RS08660 and HMPREF0782_RS08665. MetaNetX MNXR47569.
- 6-methyl-3-oxo-heptanoyl-ACP + H+ + NADPH ⇌ 6-methyl-3-hydroxy-heptanoyl-ACP + NADP+ in the cytosol. 6-methyl-3-oxo-heptanoyl-ACPNADP+ oxidoreductase (EC 1.1.1.100), encoded by HMPREF0782_RS07445. MetaNetX MNXR27688.
- 6-methyl-trans-hept-2-enoyl-ACP + H+ + NADH → 6-methyl-heptanoyl-ACP + NAD+ in the cytosol. 6-methyl-trans-hept-2-enoyl-ACPNAD+ oxidoreductase (A-specific) (EC 1.3.1.9), encoded by HMPREF0782_RS08530. MetaNetX MNXR27720.
- 6-methyl-heptanoyl-ACP + H+ + Malonyl-[acyl-carrier protein] → 8-methyl-3-oxo-nonanoyl-ACP + acyl carrier protein + CO2 in the cytosol. 6-methyl-heptanoyl-ACPmalonyl-[acyl-carrier-protein] C-acyltransferase (decarboxylating) (EC 2.3.1.41), encoded by HMPREF0782_RS08665 and HMPREF0782_RS08660. MetaNetX MNXR47570.
- 8-methyl-3-oxo-nonanoyl-ACP + H+ + NADPH ⇌ 8-methyl-3-hydroxy-nonanoyl-ACP + NADP+ in the cytosol. 8-methyl-3-oxo-nonanoyl-ACPNADP+ oxidoreductase (EC 1.1.1.100), encoded by HMPREF0782_RS07445. MetaNetX MNXR27692.
- 8-methyl-trans-non-2-enoyl-ACP + H+ + NADH → 8-methyl-nonanoyl-ACP + NAD+ in the cytosol. 8-methyl-trans-non-2-enoyl-ACPNAD+ oxidoreductase (A-specific) (EC 1.3.1.9), encoded by HMPREF0782_RS08530. MetaNetX MNXR27721.
- 8-methyl-nonanoyl-ACP + H+ + Malonyl-[acyl-carrier protein] → 10-methyl-3-oxo-undecanoyl-ACP + acyl carrier protein + CO2 in the cytosol. 8-methyl-nonanoyl-ACPmalonyl-[acyl-carrier-protein] C-acyltransferase (decarboxylating) (EC 2.3.1.41), encoded by HMPREF0782_RS08660 and HMPREF0782_RS08665. MetaNetX MNXR47571.
- 10-methyl-3-oxo-undecanoyl-ACP + H+ + NADPH ⇌ 10-methyl-3-hydroxy-undecanoyl-ACP + NADP+ in the cytosol. 10-methyl-3-oxo-undecanoyl-ACPNADP+ oxidoreductase (EC 1.1.1.100), encoded by HMPREF0782_RS07445. MetaNetX MNXR27696.
- 2-methylcrotonoyl-CoA(4-) + H2O ⇌ (2S,3S)-3-hydroxy-2-methylbutanoyl-CoA(4-) in the cytosol. 2-Methylprop-2-enoyl-CoA (2-Methylbut-2-enoyl-CoA) (EC 4.2.1.17), encoded by HMPREF0782_RS11635. MetaNetX MNXR1873.
- (2S,3S)-3-hydroxy-2-methylbutanoyl-CoA(4-) + NAD+ ⇌ 2-methylacetoacetyl-CoA(4-) + H+ + NADH in the cytosol. 3-hydroxyacyl-CoA dehydrogenase (2-Methylacetoacetyl-CoA) (EC 1.1.1.35), encoded by (HMPREF0782_RS14335 or HMPREF0782_RS11635) and HMPREF0782_RS11635. MetaNetX MNXR2909.
- ATP + CoA + tetradecanoate (n-C14:0) → AMP + Diphosphate + Tetradecanoyl-CoA (n-C14:0CoA) in the cytosol. Fatty-Acid- Coenzyme A Ligase (Tetradecanoate) (EC 6.2.1.3), encoded by HMPREF0782_RS11895 or HMPREF0782_RS11625 or HMPREF0782_RS10230.
- ATP + CoA + Hexadecanoate (n-C16:0) → AMP + Palmitoyl-CoA (n-C16:0CoA) + Diphosphate in the cytosol. C160 Fatty Acid Activation (EC 6.2.1.3), encoded by HMPREF0782_RS11625 or HMPREF0782_RS11895 or HMPREF0782_RS10230.
- ATP + CoA + Hexadecenoate (n-C16:1) ⇌ AMP + Hexadecenoyl-CoA (n-C16:1CoA) + Diphosphate in the cytosol. Fatty-Acid- Coenzyme A Ligase (Hexadecenoate), encoded by HMPREF0782_RS10230 or HMPREF0782_RS11895 or HMPREF0782_RS11625. MetaNetX MNXR99156.
- ATP + CoA + octadecanoate (n-C18:0) → AMP + Diphosphate + Stearoyl-CoA (n-C18:0CoA) in the cytosol. C180 Fatty Acid Activation (EC 6.2.1.3), encoded by HMPREF0782_RS11625 or HMPREF0782_RS11895 or HMPREF0782_RS10230.
- ATP + CoA + octadecenoate (n-C18:1) → AMP + Octadecenoyl-CoA (n-C18:1CoA) + Diphosphate in the cytosol. C181 Fatty Acid Activation (EC 6.2.1.3), encoded by HMPREF0782_RS10230 or HMPREF0782_RS11895 or HMPREF0782_RS11625.
- ATP + CoA + Fatty acid (Anteiso-C15:0) ⇌ fa4coa,Anteiso-C15:0 CoA Anteisopentadecanoyl-CoA + AMP + Diphosphate in the cytosol. fatty-acid--CoA ligase (ANTEISO15) (EC 6.2.1.3), encoded by HMPREF0782_RS10230 or HMPREF0782_RS11625 or HMPREF0782_RS11895. MetaNetX MNXR27602.
- ATP + CoA + Fatty acid (Anteiso-C17:0) ⇌ fa12coa,Anteiso-C17:0 CoA Anteisoheptadecanoyl-CoA + AMP + Diphosphate in the cytosol. fatty-acid--CoA ligase (ANTEISO17) (EC 6.2.1.3), encoded by HMPREF0782_RS10230 or HMPREF0782_RS11625 or HMPREF0782_RS11895. MetaNetX MNXR27605.
- ATP + CoA + Fatty acid (Iso-C14:0) ⇌ AMP + fa1coa,Iso-C14:0 CoA Isotetradecanoyl-CoA + Diphosphate in the cytosol. fatty-acid--CoA ligase (ISO14) (EC 6.2.1.3), encoded by HMPREF0782_RS10230 or HMPREF0782_RS11895 or HMPREF0782_RS11625. MetaNetX MNXR27601.
- ATP + CoA + Fatty acid (Iso-C15:0) ⇌ AMP + fa3coa,Iso-C15:0 CoA Isopentadecanoyl-CoA + Diphosphate in the cytosol. fatty-acid--CoA ligase (ISO15) (EC 6.2.1.3), encoded by HMPREF0782_RS10230 or HMPREF0782_RS11625 or HMPREF0782_RS11895. MetaNetX MNXR27603.
- ATP + CoA + Fatty acid (iso-C16:0) ⇌ AMP + fa6coa,Iso-C16:0 CoA Isohexadecanoyl-CoA + Diphosphate in the cytosol. fatty-acid--CoA ligase (ISO16) (EC 6.2.1.3), encoded by HMPREF0782_RS10230 or HMPREF0782_RS11895 or HMPREF0782_RS11625. MetaNetX MNXR27604.
- ATP + CoA + Fatty acid (Iso-C17:0) ⇌ AMP + fa11coa, Iso-C17:0 CoA Isoheptadecanoyl-CoA + Diphosphate in the cytosol. fatty-acid--CoA ligase (ISO17) (EC 6.2.1.3), encoded by HMPREF0782_RS11895 or HMPREF0782_RS11625 or HMPREF0782_RS10230. MetaNetX MNXR27606.
- Acetoacetyl-CoA + H+ + NADH ⇌ (S)-3-hydroxybutanoyl-CoA(4-) + NAD+ in the cytosol. 3-hydroxyacyl-CoA dehydrogenase (acetoacetyl-CoA) (EC 1.1.1.35), encoded by (HMPREF0782_RS14335 or HMPREF0782_RS11635) and HMPREF0782_RS11635. MetaNetX MNXR2899.
- 3-Oxohexanoyl-CoA + H+ + NADH ⇌ (S)-3-Hydroxyhexanoyl-CoA + NAD+ in the cytosol. 3-hydroxyacyl-CoA dehydrogenase (3-oxohexanoyl-CoA) (EC 1.1.1.35), encoded by HMPREF0782_RS11635 and (HMPREF0782_RS11635 or HMPREF0782_RS14335). MetaNetX MNXR2901.
- 3-Oxooctanoyl-CoA + H+ + NADH ⇌ (S)-3-Hydroxyoctanoyl-CoA + NAD+ in the cytosol. 3-hydroxyacyl-CoA dehydrogenase (3-oxooctanoyl-CoA) (EC 1.1.1.35), encoded by (HMPREF0782_RS14335 or HMPREF0782_RS11635) and HMPREF0782_RS11635. MetaNetX MNXR2902.
- 3-Oxodecanoyl-CoA + H+ + NADH ⇌ (S)-3-Hydroxydecanoyl-CoA + NAD+ in the cytosol. 3-hydroxyacyl-CoA dehydrogenase (3-oxodecanoyl-CoA) (EC 1.1.1.35), encoded by (HMPREF0782_RS11635 or HMPREF0782_RS14335) and HMPREF0782_RS11635. MetaNetX MNXR2903.
- 3-Oxododecanoyl-CoA + H+ + NADH ⇌ (S)-3-Hydroxydodecanoyl-CoA + NAD+ in the cytosol. 3-hydroxyacyl-CoA dehydrogenase (3-oxododecanoyl-CoA) (EC 1.1.1.35), encoded by (HMPREF0782_RS14335 or HMPREF0782_RS11635) and HMPREF0782_RS11635. MetaNetX MNXR2904.
- 3-Oxotetradecanoyl-CoA + H+ + NADH ⇌ (S)-3-Hydroxytetradecanoyl-CoA + NAD+ in the cytosol. 3-hydroxyacyl-CoA dehydrogenase (3-oxotetradecanoyl-CoA) (EC 1.1.1.35), encoded by HMPREF0782_RS11635 and (HMPREF0782_RS11635 or HMPREF0782_RS14335). MetaNetX MNXR2905.
- 3-oxopalmitoyl-CoA(4-) + H+ + NADH ⇌ (S)-3-Hydroxyhexadecanoyl-CoA + NAD+ in the cytosol. 3-hydroxyacyl-CoA dehydrogenase (3-oxohexadecanoyl-CoA) (EC 1.1.1.35), encoded by HMPREF0782_RS11635 and (HMPREF0782_RS14335 or HMPREF0782_RS11635). MetaNetX MNXR2906.
- (3S)-3-Hydroxyadipyl-CoA + NAD+ → H+ + NADH + 3-Oxoadipyl-CoA in the cytosol. 3-hydroxyadipyl-CoA dehydrogenase (NADH) (EC 1.1.1.35), encoded by (HMPREF0782_RS14335 or HMPREF0782_RS11635) and HMPREF0782_RS11635. MetaNetX MNXR60328.
- Acetyl-ACP + H+ + Malonyl-[acyl-carrier protein] → acyl carrier protein + Acetoacetyl-ACP + CO2 in the cytosol. beta-ketoacyl-ACP synthase (EC 2.3.1.41), encoded by HMPREF0782_RS08660 and HMPREF0782_RS08665. MetaNetX MNXR83172.
- Acetoacetyl-ACP + H+ + NADPH ⇌ (3R)-3-Hydroxyacyl-[acyl-carrier protein] + NADP+ in the cytosol. 3-oxoacyl-[acyl-carrier-protein] reductase (n-C4:0) (EC 1.1.1.100), encoded by HMPREF0782_RS07445. MetaNetX MNXR74285.
- (3R)-3-Hydroxyacyl-[acyl-carrier protein] → But-2-enoyl-[acyl-carrier protein] + H2O in the cytosol. 3-hydroxyacyl-[acyl-carrier-protein] dehydratase (n-C4:0) (EC 4.2.1.59), no gene assigned. MetaNetX MNXR71008.
- But-2-enoyl-[acyl-carrier protein] + H+ + NADH → Butyryl-ACP (n-C4:0ACP) + NAD+ in the cytosol. enoyl-[acyl-carrier-protein] reductase (NADH) (n-C4:0) (EC 1.3.1.9), encoded by HMPREF0782_RS08530.
- Butyryl-ACP (n-C4:0ACP) + H+ + Malonyl-[acyl-carrier protein] → 3-Oxohexanoyl-[acyl-carrier protein] + acyl carrier protein + CO2 in the cytosol. 3-oxoacyl-[acyl-carrier-protein] synthase (n-C6:0) (EC 2.3.1.41), encoded by HMPREF0782_RS08660 and HMPREF0782_RS08665. MetaNetX MNXR81385.
- 3-Oxohexanoyl-[acyl-carrier protein] + H+ + NADPH ⇌ (R)-3-Hydroxyhexanoyl-[acyl-carrier protein] + NADP+ in the cytosol. 3-oxoacyl-[acyl-carrier-protein] reductase (n-C6:0) (EC 1.1.1.100), encoded by HMPREF0782_RS07445. MetaNetX MNXR68190.
- (R)-3-Hydroxyhexanoyl-[acyl-carrier protein] → H2O + trans-Hex-2-enoyl-[acyl-carrier protein] in the cytosol. 3-hydroxyacyl-[acyl-carrier-protein] dehydratase (n-C6:0) (EC 4.2.1.59), no gene assigned. MetaNetX MNXR68177.
- H+ + NADH + trans-Hex-2-enoyl-[acyl-carrier protein] → Hexanoyl-ACP (n-C6:0ACP) + NAD+ in the cytosol. enoyl-[acyl-carrier-protein] reductase (NADH) (n-C6:0) (EC 1.3.1.9), encoded by HMPREF0782_RS08530. MetaNetX MNXR68780.
- H+ + Hexanoyl-ACP (n-C6:0ACP) + Malonyl-[acyl-carrier protein] → 3-Oxooctanoyl-[acyl-carrier protein] + acyl carrier protein + CO2 in the cytosol. 3-oxoacyl-[acyl-carrier-protein] synthase (n-C8:0) (EC 2.3.1.41), encoded by HMPREF0782_RS08660 and HMPREF0782_RS08665. MetaNetX MNXR81386.
- 3-Oxooctanoyl-[acyl-carrier protein] + H+ + NADPH ⇌ (R)-3-Hydroxyoctanoyl-[acyl-carrier protein] + NADP+ in the cytosol. 3-oxoacyl-[acyl-carrier-protein] reductase (n-C8:0) (EC 1.1.1.100), encoded by HMPREF0782_RS07445. MetaNetX MNXR68191.
- (R)-3-Hydroxyoctanoyl-[acyl-carrier protein] → H2O + trans-Oct-2-enoyl-[acyl-carrier protein] in the cytosol. 3-hydroxyacyl-[acyl-carrier-protein] dehydratase (n-C8:0) (EC 4.2.1.59), no gene assigned. MetaNetX MNXR68178.
- H+ + NADH + trans-Oct-2-enoyl-[acyl-carrier protein] → NAD+ + Octanoyl-ACP (n-C8:0ACP) in the cytosol. enoyl-[acyl-carrier-protein] reductase (NADH) (n-C8:0) (EC 1.3.1.9), encoded by HMPREF0782_RS08530. MetaNetX MNXR68782.
- H+ + Malonyl-[acyl-carrier protein] + Octanoyl-ACP (n-C8:0ACP) → 3-Oxodecanoyl-[acyl-carrier protein] + acyl carrier protein + CO2 in the cytosol. 3-oxoacyl-[acyl-carrier-protein] synthase (n-C10:0) (EC 2.3.1.41), encoded by HMPREF0782_RS08665 and HMPREF0782_RS08660. MetaNetX MNXR81380.
- 3-Oxodecanoyl-[acyl-carrier protein] + H+ + NADPH ⇌ (R)-3-Hydroxydecanoyl-[acyl-carrier protein] + NADP+ in the cytosol. 3-oxoacyl-[acyl-carrier-protein] reductase (n-C10:0) (EC 1.1.1.100), encoded by HMPREF0782_RS07445. MetaNetX MNXR68183.
- (R)-3-Hydroxydecanoyl-[acyl-carrier protein] → H2O + trans-Dec-2-enoyl-[acyl-carrier protein] in the cytosol. 3-hydroxyacyl-[acyl-carrier-protein] dehydratase (n-C10:0) (EC 4.2.1.59), no gene assigned. MetaNetX MNXR68167.
- H+ + NADH + trans-Dec-2-enoyl-[acyl-carrier protein] → Decanoyl-ACP (n-C10:0ACP) + NAD+ in the cytosol. enoyl-[acyl-carrier-protein] reductase (NADH) (n-C10:0) (EC 1.3.1.9), encoded by HMPREF0782_RS08530. MetaNetX MNXR68768.
- Decanoyl-ACP (n-C10:0ACP) + H+ + Malonyl-[acyl-carrier protein] → 3-Oxododecanoyl-[acyl-carrier protein] + acyl carrier protein + CO2 in the cytosol. 3-oxoacyl-[acyl-carrier-protein] synthase (n-C12:0) (EC 2.3.1.41), encoded by HMPREF0782_RS08665 and HMPREF0782_RS08660. MetaNetX MNXR81381.
- 3-Oxododecanoyl-[acyl-carrier protein] + H+ + NADPH ⇌ (R)-3-Hydroxydodecanoyl-[acyl-carrier protein] + NADP+ in the cytosol. 3-oxoacyl-[acyl-carrier-protein] reductase (n-C12:0) (EC 1.1.1.100), encoded by HMPREF0782_RS07445. MetaNetX MNXR68184.
- (R)-3-Hydroxydodecanoyl-[acyl-carrier protein] → H2O + trans-Dodec-2-enoyl-[acyl-carrier protein] in the cytosol. 3-hydroxyacyl-[acyl-carrier-protein] dehydratase (n-C12:0) (EC 4.2.1.59), no gene assigned. MetaNetX MNXR68168.
- H+ + NADH + trans-Dodec-2-enoyl-[acyl-carrier protein] → Dodecanoyl-ACP (n-C12:0ACP) + NAD+ in the cytosol. enoyl-[acyl-carrier-protein] reductase (NADH) (n-C12:0) (EC 1.3.1.9), encoded by HMPREF0782_RS08530. MetaNetX MNXR68770.
- Dodecanoyl-ACP (n-C12:0ACP) + H+ + Malonyl-[acyl-carrier protein] → 3-Oxotetradecanoyl-[acyl-carrier protein] + acyl carrier protein + CO2 in the cytosol. 3-oxoacyl-[acyl-carrier-protein] synthase (n-C14:0) (EC 2.3.1.41), encoded by HMPREF0782_RS08660 and HMPREF0782_RS08665. MetaNetX MNXR81382.
- 3-Oxotetradecanoyl-[acyl-carrier protein] + H+ + NADPH ⇌ (R)-3-Hydroxytetradecanoyl-[acyl-carrier protein] + NADP+ in the cytosol. 3-oxoacyl-[acyl-carrier-protein] reductase (n-C14:0) (EC 1.1.1.100), encoded by HMPREF0782_RS07445. MetaNetX MNXR68185.
- (R)-3-Hydroxytetradecanoyl-[acyl-carrier protein] → H2O + trans-Tetradec-2-enoyl-[acyl-carrier protein] in the cytosol. 3-hydroxyacyl-[acyl-carrier-protein] dehydratase (n-C14:0) (EC 4.2.1.59), no gene assigned. MetaNetX MNXR68170.
- H+ + NADH + trans-Tetradec-2-enoyl-[acyl-carrier protein] → Myristoyl-ACP (n-C14:0ACP) + NAD+ in the cytosol. enoyl-[acyl-carrier-protein] reductase (NADH) (n-C14:0) (EC 1.3.1.9), encoded by HMPREF0782_RS08530. MetaNetX MNXR68773.
- H+ + Malonyl-[acyl-carrier protein] + Myristoyl-ACP (n-C14:0ACP) → 3-Oxohexadecanoyl-[acyl-carrier protein] + acyl carrier protein + CO2 in the cytosol. 3-oxoacyl-[acyl-carrier-protein] synthase (n-C16:0) (EC 2.3.1.41), encoded by HMPREF0782_RS08665 and HMPREF0782_RS08660. MetaNetX MNXR81383.
- 3-Oxohexadecanoyl-[acyl-carrier protein] + H+ + NADPH ⇌ R-3-hydroxypalmitoyl-[acyl-carrier protein] + NADP+ in the cytosol. 3-oxoacyl-[acyl-carrier-protein] reductase (n-C16:0) (EC 1.1.1.100), encoded by HMPREF0782_RS07445. MetaNetX MNXR68186.
- R-3-hydroxypalmitoyl-[acyl-carrier protein] → H2O + trans-Hexadec-2-enoyl-[acyl-carrier protein] in the cytosol. 3-hydroxyacyl-[acyl-carrier-protein] dehydratase (n-C16:0) (EC 4.2.1.59), no gene assigned. MetaNetX MNXR68172.
- H+ + NADH + trans-Hexadec-2-enoyl-[acyl-carrier protein] → NAD+ + Palmitoyl-ACP (n-C16:0ACP) in the cytosol. enoyl-[acyl-carrier-protein] reductase (NADH) (n-C16:0) (EC 1.3.1.9), encoded by HMPREF0782_RS08530. MetaNetX MNXR74372.
- H+ + Malonyl-[acyl-carrier protein] + Palmitoyl-ACP (n-C16:0ACP) → 3-Oxooctadecanoyl-[acyl-carrier protein] + acyl carrier protein + CO2 in the cytosol. 3-oxoacyl-[acyl-carrier-protein] synthase (n-C18:0) (EC 2.3.1.41), encoded by HMPREF0782_RS08660 and HMPREF0782_RS08665. MetaNetX MNXR79893.
- 3-Oxooctadecanoyl-[acyl-carrier protein] + H+ + NADPH ⇌ (R)-3-Hydroxyoctadecanoyl-[acyl-carrier protein] + NADP+ in the cytosol. 3-oxoacyl-[acyl-carrier-protein] reductase (n-C18:0) (EC 1.1.1.100), encoded by HMPREF0782_RS07445. MetaNetX MNXR27735.
- (R)-3-Hydroxyoctadecanoyl-[acyl-carrier protein] → H2O + trans-octadec-2-enoyl-[acyl-carrier protein] in the cytosol. 3-hydroxyacyl-[acyl-carrier-protein] dehydratase (n-C18:0) (EC 4.2.1.59), no gene assigned. MetaNetX MNXR27736.
- H+ + NADH + trans-octadec-2-enoyl-[acyl-carrier protein] → NAD+ + Octadecanoyl-ACP (n-C18:0ACP) in the cytosol. enoyl-[acyl-carrier-protein] reductase (NADH) (n-C18:0) (EC 1.3.1.9), encoded by HMPREF0782_RS08530. MetaNetX MNXR27738.